Anthocyanin biosynthesis in Lactiplantibacillus plantarum
Subsystem of Lactobacillus plantarum strain Nizo2535 (Tjmoutinho/Lactobacillus), a genome-scale metabolic model of Lactiplantibacillus plantarum. It holds 6 reactions and 1 gene.
The model file names no subsystems; reactions are grouped by the subsystem or pathway that their identifiers have in BiGG, VMH, KEGG or MetaCyc, so a group may be only a fragment of its pathway.

1. hydroxycinnamoyl-CoA:anthocyanidin 3,5-diglucoside 5-O-glucoside-6'''-O-hydroxycinnamoyltransferase (rxn07670_c), EC 2.3.1.153
   4-Coumaroyl-CoA + Pelargonin <-> CoA + Pelargonidin 3-O-beta-D-glucoside 5-O-(6-coumaroyl-beta-D-glucoside)  (cytosol)
   Genes: 1590_._207_._peg_._57

2. hydroxycinnamoyl-CoA:anthocyanidin 3,5-diglucoside 5-O-glucoside-6'''-O-hydroxycinnamoyltransferase (rxn07721_c), EC 2.3.1.153
   Caffeoyl-CoA + Cyanin <-> CoA + Cyanidin 3-glucoside 5-caffeoylglucoside  (cytosol)
   Genes: 1590_._207_._peg_._57

3. hydroxycinnamoyl-CoA:anthocyanidin 3,5-diglucoside 5-O-glucoside-6'''-O-hydroxycinnamoyltransferase (rxn07734_c), EC 2.3.1.153
   Caffeoyl-CoA + Delphin <-> CoA + Delphinidin 3-glucoside 5-caffoyl-glucoside  (cytosol)
   Genes: 1590_._207_._peg_._57

4. hydroxycinnamoyl-CoA:anthocyanidin 3,5-diglucoside 5-O-glucoside-6'''-O-hydroxycinnamoyltransferase (rxn07673_c), EC 2.3.1.153
   4-Coumaroyl-CoA + Delphin <-> CoA + Delphinidin 3-O-beta-D-glucoside 5-O-(6-coumaroyl-beta-D-glucoside)  (cytosol)
   Genes: 1590_._207_._peg_._57

5. hydroxycinnamoyl-CoA:anthocyanidin 3,5-diglucoside 5-O-glucoside-6'''-O-hydroxycinnamoyltransferase (rxn07720_c), EC 2.3.1.153
   Caffeoyl-CoA + Pelargonin <-> CoA + Pelargonidin 3-glucoside 5-caffeoylglucoside  (cytosol)
   Genes: 1590_._207_._peg_._57

6. hydroxycinnamoyl-CoA:anthocyanidin 3,5-diglucoside 5-O-glucoside-6'''-O-hydroxycinnamoyltransferase (rxn07672_c), EC 2.3.1.153
   4-Coumaroyl-CoA + Cyanin <-> CoA + Cyanidin 3-O-beta-D-glucoside 5-O-(6-coumaroyl-beta-D-glucoside)  (cytosol)
   Genes: 1590_._207_._peg_._57